# Arginine biosynthesis - Bifidobacterium animalis subsp. lactis Bi-07
KEGG pathway bls00220
Organism: Bifidobacterium animalis subsp. lactis Bi-07 (Prokaryotes > Bacteria > Actinomycetota > Bifidobacterium)
Derived from the reference map by orthology, which does not show that the pathway is active here.
Class: Metabolism > Amino acid metabolism

[Ornithine biosynthesis, glutamate => ornithine (module M00028, complete in this genome)]
1) L-Glutamate => N-Acetyl-L-glutamate. Acetyl-CoA + L-Glutamate <=> CoA + N-Acetyl-L-glutamate (R00259, EC 2.3.1.1). Catalysed by glutamate N-acetyltransferase / amino-acid N-acetyltransferase: W91_0745; N-acetylglutamate synthase: W91_0896.
2) N-Acetyl-L-glutamate => N-Acetyl-L-glutamate 5-phosphate. ATP + N-Acetyl-L-glutamate <=> ADP + N-Acetyl-L-glutamate 5-phosphate (R02649, EC 2.7.2.8). Catalysed by acetylglutamate kinase: W91_0746.
3) N-Acetyl-L-glutamate 5-phosphate => N-Acetyl-L-glutamate 5-semialdehyde. N-Acetyl-L-glutamate 5-semialdehyde + Orthophosphate + NADP+ <=> N-Acetyl-L-glutamate 5-phosphate + NADPH + H+ (R03443, EC 1.2.1.38). Catalysed by N-acetyl-gamma-glutamyl-phosphate reductase: W91_0744.
4) N-Acetyl-L-glutamate 5-semialdehyde => N-Acetylornithine. N-Acetylornithine + 2-Oxoglutarate <=> N-Acetyl-L-glutamate 5-semialdehyde + L-Glutamate (R02283, EC 2.6.1.11). Catalysed by acetylornithine/N-succinyldiaminopimelate aminotransferase: W91_0747.
5) N-Acetylornithine <=> L-Ornithine. N-Acetylornithine + L-Glutamate <=> L-Ornithine + N-Acetyl-L-glutamate (R02282, EC 2.3.1.35). Catalysed by glutamate N-acetyltransferase / amino-acid N-acetyltransferase: W91_0745.

[Arginine biosynthesis, ornithine => arginine (module M00844, complete in this genome)]
1) Carbamoyl phosphate + L-Ornithine => L-Citrulline. Carbamoyl phosphate + L-Ornithine <=> Orthophosphate + L-Citrulline (R01398, EC 2.1.3.3). Catalysed by ornithine carbamoyltransferase: W91_0748.
2) L-Citrulline + L-Aspartate => N-(L-Arginino)succinate. ATP + L-Citrulline + L-Aspartate <=> AMP + Diphosphate + N-(L-Arginino)succinate (R01954, EC 6.3.4.5). Catalysed by argininosuccinate synthase: W91_0750.
3) N-(L-Arginino)succinate => L-Arginine + Fumarate. N-(L-Arginino)succinate <=> Fumarate + L-Arginine (R01086, EC 4.3.2.1). Catalysed by argininosuccinate lyase: W91_0751.

[Ornithine-ammonia cycle (module M00978, partly present)]
1) Ammonia => L-Glutamine. ATP + L-Glutamate + Ammonia <=> ADP + Orthophosphate + L-Glutamine (R00253, EC 6.3.1.2). Catalysed by glutamine synthetase: W91_0725, W91_1249.
2) L-Glutamine => Carbamoyl phosphate. 2 ATP + L-Glutamine + HCO3- + H2O <=> 2 ADP + Orthophosphate + L-Glutamate + Carbamoyl phosphate (R00575, EC 6.3.5.5). Catalysed by carbamoyl-phosphate synthase large subunit: W91_0651; carbamoyl-phosphate synthase small subunit: W91_0650.
3) Carbamoyl phosphate => L-Citrulline. Reaction R01398 (W91_0748), as in step 1 of module M00844.
4) L-Citrulline => N-(L-Arginino)succinate. Reaction R01954 (W91_0750), as in step 2 of module M00844.
5) N-(L-Arginino)succinate => L-Arginine. Reaction R01086 (W91_0751), as in step 3 of module M00844.
6) L-Arginine => CO2 + Ammonia. Reaction R13308. No gene is listed for this step.

[Further reactions]
  L-Glutamate <=> Ammonia. L-Glutamate + NADP+ + H2O <=> 2-Oxoglutarate + Ammonia + NADPH + H+ (R00248, EC 1.4.1.4). Catalysed by glutamate dehydrogenase (NADP+): W91_0010.
  L-Glutamine => Ammonia. L-Glutamine + H2O <=> L-Glutamate + Ammonia (R00256, EC 6.3.5.5). Catalysed by carbamoyl-phosphate synthase large subunit: W91_0651; carbamoyl-phosphate synthase small subunit: W91_0650.
  2-Oxoglutarate => L-Glutamate. L-Alanine + 2-Oxoglutarate <=> Pyruvate + L-Glutamate (R00258, EC 2.6.1.2). Catalysed by alanine-synthesizing transaminase: W91_0869.
  2-Oxoglutarate => L-Glutamate. L-Aspartate + 2-Oxoglutarate <=> Oxaloacetate + L-Glutamate (R00355, EC 2.6.1.1). Catalysed by aspartate aminotransferase: W91_0316; aspartate aminotransferase: W91_0262.

[Modules complete in this genome]
  Ornithine biosynthesis, glutamate => ornithine (M00028)
  Arginine biosynthesis, ornithine => arginine (M00844)
